One subsystem of Core_model_1_0_0_alpha (Subasree514/Flux_Simulations), a genome-scale metabolic model of an organism or community that the file does not name: 7 reactions.

1. GDPKIN-RXN:NIL, EC 2.7.4.6
   ATP + GDP ⇌ GTP + ADP  (cytoplasm)

2. GDPKIN-RXN:NIL, EC 2.7.4.6
   ATP + GDP ⇌ ADP + GTP  (mitochondrion)

3. GDPKIN-RXN:NIL, EC 2.7.4.6
   GDP + ATP ⇌ GTP + ADP  (plastid)

4. GUANYL-KIN-RXN:Guanylate kinase, EC 2.7.4.8
   GMP + ATP → GDP + ADP  (plastid)

5. IMP-DEHYDROG-RXN:NIL, EC 1.1.1.205
   NAD + H2O + IMP → H+ + NADH + XANTHOSINE-5-PHOSPHATE  (cytoplasm)

6. GMP-SYN-GLUT-RXN:GMP synthetase (glutamine-hydrolysing), EC 6.3.5.2
   L-Glutamine + ATP + XANTHOSINE-5-PHOSPHATE + H2O → 2 H+ + L-Glutamate + PPi + GMP + AMP  (cytoplasm)

7. GUANYL-KIN-RXN:Guanylate kinase, EC 2.7.4.8
   ATP + GMP → ADP + GDP  (cytoplasm)

Subsystem: guanosine ribonucleotides de novo biosynthesis